Protein export - Flavobacterium psychrophilum V3-5
KEGG pathway fpv03060
Organism: Flavobacterium psychrophilum V3-5 (Prokaryotes > Bacteria > Bacteroidota > Flavobacterium)
Genes are placed on KEGG's reference pathway by orthology. The organism may not use every step.
Class: Genetic Information Processing > Folding, sorting and degradation

[Genes]
IA03_06335: preprotein translocase subunit SecY [K03076]
IA03_05635: preprotein translocase subunit SecE [K03073]
IA03_09735: preprotein translocase subunit SecG [K03075]
IA03_02645: preprotein translocase subunit SecD [K12257]
IA03_02680: preprotein translocase subunit YajC [K03210]
IA03_09280: membrane protein [K03217]
secA (IA03_02915): preprotein translocase subunit SecA [K03070; EC 7.4.2.8]
IA03_07100: signal recognition particle [K03106; EC 3.6.5.4]
IA03_06870: cell division protein FtsY [K03110]
IA03_10265: Sec-independent protein translocase (twin-arginine translocation protein) [K03116]
IA03_12335: preprotein translocase subunit TatA [K03116]
IA03_05910: preprotein translocase subunit TatC [K03118]
IA03_05345: signal peptidase I [K03100; EC 3.4.21.89]
IA03_01000: lipoprotein signal peptidase [K03101; EC 3.4.23.36]
